Fatty acid metabolism - Chloracidobacterium sp. MS 40/45
KEGG pathway chlo01212
Organism: Chloracidobacterium sp. MS 40/45 (Prokaryotes > Bacteria > Acidobacteriota > Chloracidobacterium)
Genes are placed on KEGG's reference pathway by orthology. The organism may not use every step.
Class: Pathway map

Fatty acid biosynthesis, elongation (module M00083, complete in this genome):
(1) Acetyl-[acyl-carrier protein] + Malonyl-[acyl-carrier protein] => Acetoacetyl-[acp]. Acetyl-[acyl-carrier protein] + Malonyl-[acyl-carrier protein] <=> Acetoacetyl-[acp] + CO2 + Acyl-carrier protein (R04355, EC 2.3.1.179). Catalysed by 3-oxoacyl-[acyl-carrier-protein] synthase II: fabF (J8C02_07660), fabF (J8C02_08990).
(2) Acetoacetyl-[acp] => (3R)-3-Hydroxybutanoyl-[acyl-carrier protein]. (3R)-3-Hydroxybutanoyl-[acyl-carrier protein] + NADP+ <=> Acetoacetyl-[acp] + NADPH + H+ (R04533, EC 1.1.1.100). Catalysed by 3-oxoacyl-[acyl-carrier protein] reductase: J8C02_01570, J8C02_04380, fabG (J8C02_05965), J8C02_12800.
(3) (3R)-3-Hydroxybutanoyl-[acyl-carrier protein] => But-2-enoyl-[acyl-carrier protein]. (3R)-3-Hydroxybutanoyl-[acyl-carrier protein] <=> But-2-enoyl-[acyl-carrier protein] + H2O (R04428, EC 4.2.1.59). Catalysed by 3-hydroxyacyl-[acyl-carrier-protein] dehydratase: fabZ (J8C02_05465).
(4) But-2-enoyl-[acyl-carrier protein] => Butyryl-[acp]. Butyryl-[acp] + NAD+ <=> But-2-enoyl-[acyl-carrier protein] + NADH + H+ (R04429, EC 1.3.1.9). Catalysed by enoyl-[acyl-carrier protein] reductase I: J8C02_03775. Alternatively: Butyryl-[acp] + NADP+ <=> But-2-enoyl-[acyl-carrier protein] + NADPH + H+ (R04430, EC 1.3.1.10). Catalysed by enoyl-[acyl-carrier protein] reductase I: J8C02_03775.
(5) Butyryl-[acp] + Malonyl-[acyl-carrier protein] => 3-Oxohexanoyl-[acp]. Butyryl-[acp] + Malonyl-[acyl-carrier protein] <=> 3-Oxohexanoyl-[acp] + CO2 + Acyl-carrier protein (R04952, EC 2.3.1.179). Catalysed by 3-oxoacyl-[acyl-carrier-protein] synthase II: fabF.
(6) 3-Oxohexanoyl-[acp] => (3R)-3-Hydroxyhexanoyl-[acyl-carrier protein]. (3R)-3-Hydroxyhexanoyl-[acyl-carrier protein] + NADP+ <=> 3-Oxohexanoyl-[acp] + NADPH + H+ (R04953, EC 1.1.1.100). Catalysed by 3-oxoacyl-[acyl-carrier protein] reductase: J8C02_01570, J8C02_04380, fabG, J8C02_12800.
(7) (3R)-3-Hydroxyhexanoyl-[acyl-carrier protein] => trans-Hex-2-enoyl-[acp]. (3R)-3-Hydroxyhexanoyl-[acyl-carrier protein] <=> trans-Hex-2-enoyl-[acp] + H2O (R04954, EC 4.2.1.59). Catalysed by 3-hydroxyacyl-[acyl-carrier-protein] dehydratase: fabZ.
(8) trans-Hex-2-enoyl-[acp] => Hexanoyl-[acp]. Hexanoyl-[acp] + NAD+ <=> trans-Hex-2-enoyl-[acp] + NADH + H+ (R04955, EC 1.3.1.9). Catalysed by enoyl-[acyl-carrier protein] reductase I: J8C02_03775. Alternatively: Hexanoyl-[acp] + NADP+ <=> trans-Hex-2-enoyl-[acp] + NADPH + H+ (R04956, EC 1.3.1.10). Catalysed by enoyl-[acyl-carrier protein] reductase I: J8C02_03775.
(9) Hexanoyl-[acp] + Malonyl-[acyl-carrier protein] => 3-Oxooctanoyl-[acp]. Hexanoyl-[acp] + Malonyl-[acyl-carrier protein] <=> 3-Oxooctanoyl-[acp] + CO2 + Acyl-carrier protein (R04957, EC 2.3.1.179). Catalysed by 3-oxoacyl-[acyl-carrier-protein] synthase II: fabF.
(10) 3-Oxooctanoyl-[acp] => (3R)-3-Hydroxyoctanoyl-[acyl-carrier protein]. (3R)-3-Hydroxyoctanoyl-[acyl-carrier protein] + NADP+ <=> 3-Oxooctanoyl-[acp] + NADPH + H+ (R04536, EC 1.1.1.100). Catalysed by 3-oxoacyl-[acyl-carrier protein] reductase: J8C02_01570, J8C02_04380, fabG, J8C02_12800.
(11) (3R)-3-Hydroxyoctanoyl-[acyl-carrier protein] => trans-Oct-2-enoyl-[acp]. (3R)-3-Hydroxyoctanoyl-[acyl-carrier protein] <=> trans-Oct-2-enoyl-[acp] + H2O (R04537, EC 4.2.1.59). Catalysed by 3-hydroxyacyl-[acyl-carrier-protein] dehydratase: fabZ.
(12) trans-Oct-2-enoyl-[acp] => Octanoyl-[acp]. Octanoyl-[acp] + NAD+ <=> trans-Oct-2-enoyl-[acp] + NADH + H+ (R04958, EC 1.3.1.9). Catalysed by enoyl-[acyl-carrier protein] reductase I: J8C02_03775. Alternatively: Octanoyl-[acp] + NADP+ <=> trans-Oct-2-enoyl-[acp] + NADPH + H+ (R04959, EC 1.3.1.10). Catalysed by enoyl-[acyl-carrier protein] reductase I: J8C02_03775.
(13) Octanoyl-[acp] + Malonyl-[acyl-carrier protein] => 3-Oxodecanoyl-[acp]. Octanoyl-[acp] + Malonyl-[acyl-carrier protein] <=> 3-Oxodecanoyl-[acp] + CO2 + Acyl-carrier protein (R04960, EC 2.3.1.179). Catalysed by 3-oxoacyl-[acyl-carrier-protein] synthase II: fabF.
(14) 3-Oxodecanoyl-[acp] => (3R)-3-Hydroxydecanoyl-[acyl-carrier protein]. (3R)-3-Hydroxydecanoyl-[acyl-carrier protein] + NADP+ <=> 3-Oxodecanoyl-[acp] + NADPH (R04534, EC 1.1.1.100). Catalysed by 3-oxoacyl-[acyl-carrier protein] reductase: J8C02_01570, J8C02_04380, fabG, J8C02_12800.
(15) (3R)-3-Hydroxydecanoyl-[acyl-carrier protein] => trans-Dec-2-enoyl-[acp]. (3R)-3-Hydroxydecanoyl-[acyl-carrier protein] <=> trans-Dec-2-enoyl-[acp] + H2O (R04535, EC 4.2.1.59). Catalysed by 3-hydroxyacyl-[acyl-carrier-protein] dehydratase: fabZ.
(16) trans-Dec-2-enoyl-[acp] => Decanoyl-[acp]. Decanoyl-[acp] + NAD+ <=> trans-Dec-2-enoyl-[acp] + NADH + H+ (R04961, EC 1.3.1.9). Catalysed by enoyl-[acyl-carrier protein] reductase I: J8C02_03775. Alternatively: Decanoyl-[acp] + NADP+ <=> trans-Dec-2-enoyl-[acp] + NADPH + H+ (R04962, EC 1.3.1.10). Catalysed by enoyl-[acyl-carrier protein] reductase I: J8C02_03775.
(17) Decanoyl-[acp] + Malonyl-[acyl-carrier protein] => 3-Oxododecanoyl-[acp]. Decanoyl-[acp] + Malonyl-[acyl-carrier protein] <=> 3-Oxododecanoyl-[acp] + CO2 + Acyl-carrier protein (R04963, EC 2.3.1.179). Catalysed by 3-oxoacyl-[acyl-carrier-protein] synthase II: fabF.
(18) 3-Oxododecanoyl-[acp] => (3R)-3-Hydroxydodecanoyl-[acyl-carrier protein]. (3R)-3-Hydroxydodecanoyl-[acyl-carrier protein] + NADP+ <=> 3-Oxododecanoyl-[acp] + NADPH + H+ (R04964, EC 1.1.1.100). Catalysed by 3-oxoacyl-[acyl-carrier protein] reductase: J8C02_01570, J8C02_04380, fabG, J8C02_12800.
(19) (3R)-3-Hydroxydodecanoyl-[acyl-carrier protein] => trans-Dodec-2-enoyl-[acp]. (3R)-3-Hydroxydodecanoyl-[acyl-carrier protein] <=> trans-Dodec-2-enoyl-[acp] + H2O (R04965, EC 4.2.1.59). Catalysed by 3-hydroxyacyl-[acyl-carrier-protein] dehydratase: fabZ.
(20) trans-Dodec-2-enoyl-[acp] => Dodecanoyl-[acyl-carrier protein]. Dodecanoyl-[acyl-carrier protein] + NAD+ <=> trans-Dodec-2-enoyl-[acp] + NADH + H+ (R04724, EC 1.3.1.9). Catalysed by enoyl-[acyl-carrier protein] reductase I: J8C02_03775. Alternatively: Dodecanoyl-[acyl-carrier protein] + NADP+ <=> trans-Dodec-2-enoyl-[acp] + NADPH + H+ (R04725, EC 1.3.1.10). Catalysed by enoyl-[acyl-carrier protein] reductase I: J8C02_03775.
(21) Dodecanoyl-[acyl-carrier protein] + Malonyl-[acyl-carrier protein] => 3-Oxotetradecanoyl-[acp]. Dodecanoyl-[acyl-carrier protein] + Malonyl-[acyl-carrier protein] <=> 3-Oxotetradecanoyl-[acp] + CO2 + Acyl-carrier protein (R04726, EC 2.3.1.179). Catalysed by 3-oxoacyl-[acyl-carrier-protein] synthase II: fabF.
(22) 3-Oxotetradecanoyl-[acp] => (3R)-3-Hydroxytetradecanoyl-[acyl-carrier protein]. (3R)-3-Hydroxytetradecanoyl-[acyl-carrier protein] + NADP+ <=> 3-Oxotetradecanoyl-[acp] + NADPH + H+ (R04566, EC 1.1.1.100). Catalysed by 3-oxoacyl-[acyl-carrier protein] reductase: J8C02_01570, J8C02_04380, fabG, J8C02_12800.
(23) (3R)-3-Hydroxytetradecanoyl-[acyl-carrier protein] => trans-Tetradec-2-enoyl-[acp]. (3R)-3-Hydroxytetradecanoyl-[acyl-carrier protein] <=> trans-Tetradec-2-enoyl-[acp] + H2O (R04568, EC 4.2.1.59). Catalysed by 3-hydroxyacyl-[acyl-carrier-protein] dehydratase: fabZ.
(24) trans-Tetradec-2-enoyl-[acp] => Tetradecanoyl-[acp]. Tetradecanoyl-[acp] + NAD+ <=> trans-Tetradec-2-enoyl-[acp] + NADH + H+ (R04966, EC 1.3.1.9). Catalysed by enoyl-[acyl-carrier protein] reductase I: J8C02_03775. Alternatively: Tetradecanoyl-[acp] + NADP+ <=> trans-Tetradec-2-enoyl-[acp] + NADPH + H+ (R04967, EC 1.3.1.10). Catalysed by enoyl-[acyl-carrier protein] reductase I: J8C02_03775.
(25) Tetradecanoyl-[acp] + Malonyl-[acyl-carrier protein] => 3-Oxohexadecanoyl-[acp]. Tetradecanoyl-[acp] + Malonyl-[acyl-carrier protein] <=> 3-Oxohexadecanoyl-[acp] + CO2 + Acyl-carrier protein (R04968, EC 2.3.1.179). Catalysed by 3-oxoacyl-[acyl-carrier-protein] synthase II: fabF.
(26) 3-Oxohexadecanoyl-[acp] => (3R)-3-Hydroxypalmitoyl-[acyl-carrier protein]. (3R)-3-Hydroxypalmitoyl-[acyl-carrier protein] + NADP+ <=> 3-Oxohexadecanoyl-[acp] + NADPH + H+ (R04543, EC 1.1.1.100). Catalysed by 3-oxoacyl-[acyl-carrier protein] reductase: J8C02_01570, J8C02_04380, fabG, J8C02_12800.
(27) (3R)-3-Hydroxypalmitoyl-[acyl-carrier protein] => trans-Hexadec-2-enoyl-[acp]. (3R)-3-Hydroxypalmitoyl-[acyl-carrier protein] <=> trans-Hexadec-2-enoyl-[acp] + H2O (R04544, EC 4.2.1.59). Catalysed by 3-hydroxyacyl-[acyl-carrier-protein] dehydratase: fabZ.
(28) trans-Hexadec-2-enoyl-[acp] => Hexadecanoyl-[acp]. Hexadecanoyl-[acp] + NAD+ <=> trans-Hexadec-2-enoyl-[acp] + NADH + H+ (R04969, EC 1.3.1.9). Catalysed by enoyl-[acyl-carrier protein] reductase I: J8C02_03775. Alternatively: Hexadecanoyl-[acp] + NADP+ <=> trans-Hexadec-2-enoyl-[acp] + NADPH + H+ (R04970, EC 1.3.1.10). Catalysed by enoyl-[acyl-carrier protein] reductase I: J8C02_03775.

beta-Oxidation (module M00087, complete in this genome):
(1) Palmitoyl-CoA => trans-Hexadec-2-enoyl-CoA. Palmitoyl-CoA + FAD <=> trans-Hexadec-2-enoyl-CoA + FADH2 (R01279, EC 1.3.8.7). Catalysed by acyl-CoA dehydrogenase: J8C02_13415.
(2) trans-Hexadec-2-enoyl-CoA <=> (S)-3-Hydroxyhexadecanoyl-CoA. (S)-3-Hydroxyhexadecanoyl-CoA <=> trans-Hexadec-2-enoyl-CoA + H2O (R04738, EC 4.2.1.17). Catalysed by 3-hydroxyacyl-CoA dehydrogenase / enoyl-CoA hydratase / 3-hydroxybutyryl-CoA epimerase: J8C02_11415.
(3) (S)-3-Hydroxyhexadecanoyl-CoA <=> 3-Oxopalmitoyl-CoA. (S)-3-Hydroxyhexadecanoyl-CoA + NAD+ <=> 3-Oxopalmitoyl-CoA + NADH + H+ (R04737, EC 1.1.1.35). Catalysed by 3-hydroxyacyl-CoA dehydrogenase / enoyl-CoA hydratase / 3-hydroxybutyryl-CoA epimerase: J8C02_11415; 3-hydroxyacyl-CoA dehydrogenase: J8C02_07150.
(4) 3-Oxopalmitoyl-CoA <=> Tetradecanoyl-CoA + Acetyl-CoA. Tetradecanoyl-CoA + Acetyl-CoA <=> CoA + 3-Oxopalmitoyl-CoA (R03991, EC 2.3.1.16). Catalysed by acetyl-CoA acyltransferase: J8C02_07160.
(5) Tetradecanoyl-CoA => trans-Tetradec-2-enoyl-CoA. Tetradecanoyl-CoA + FAD <=> trans-Tetradec-2-enoyl-CoA + FADH2 (R03990, EC 1.3.8.7). Catalysed by acyl-CoA dehydrogenase: J8C02_13415.
(6) trans-Tetradec-2-enoyl-CoA <=> (S)-3-Hydroxytetradecanoyl-CoA. (S)-3-Hydroxytetradecanoyl-CoA <=> trans-Tetradec-2-enoyl-CoA + H2O (R04740, EC 4.2.1.17). Catalysed by 3-hydroxyacyl-CoA dehydrogenase / enoyl-CoA hydratase / 3-hydroxybutyryl-CoA epimerase: J8C02_11415.
(7) (S)-3-Hydroxytetradecanoyl-CoA <=> 3-Oxotetradecanoyl-CoA. (S)-3-Hydroxytetradecanoyl-CoA + NAD+ <=> 3-Oxotetradecanoyl-CoA + NADH (R04739, EC 1.1.1.35). Catalysed by 3-hydroxyacyl-CoA dehydrogenase / enoyl-CoA hydratase / 3-hydroxybutyryl-CoA epimerase: J8C02_11415; 3-hydroxyacyl-CoA dehydrogenase: J8C02_07150.
(8) 3-Oxotetradecanoyl-CoA <=> Lauroyl-CoA + Acetyl-CoA. Lauroyl-CoA + Acetyl-CoA <=> CoA + 3-Oxotetradecanoyl-CoA (R03858, EC 2.3.1.16). Catalysed by acetyl-CoA acyltransferase: J8C02_07160.
(9) Lauroyl-CoA => 2-trans-Dodecenoyl-CoA. Lauroyl-CoA + FAD <=> 2-trans-Dodecenoyl-CoA + FADH2 (R03857, EC 1.3.8.7). Catalysed by acyl-CoA dehydrogenase: J8C02_13415.
(10) 2-trans-Dodecenoyl-CoA <=> (S)-3-Hydroxydodecanoyl-CoA. (S)-3-Hydroxydodecanoyl-CoA <=> 2-trans-Dodecenoyl-CoA + H2O (R04170, EC 4.2.1.17). Catalysed by 3-hydroxyacyl-CoA dehydrogenase / enoyl-CoA hydratase / 3-hydroxybutyryl-CoA epimerase: J8C02_11415.
(11) (S)-3-Hydroxydodecanoyl-CoA <=> 3-Oxododecanoyl-CoA. (S)-3-Hydroxydodecanoyl-CoA + NAD+ <=> 3-Oxododecanoyl-CoA + NADH + H+ (R04741, EC 1.1.1.35). Catalysed by 3-hydroxyacyl-CoA dehydrogenase / enoyl-CoA hydratase / 3-hydroxybutyryl-CoA epimerase: J8C02_11415; 3-hydroxyacyl-CoA dehydrogenase: J8C02_07150.
(12) 3-Oxododecanoyl-CoA <=> Decanoyl-CoA + Acetyl-CoA. Decanoyl-CoA + Acetyl-CoA <=> CoA + 3-Oxododecanoyl-CoA (R04742, EC 2.3.1.16). Catalysed by acetyl-CoA acyltransferase: J8C02_07160.
(13) Decanoyl-CoA => trans-Dec-2-enoyl-CoA. Decanoyl-CoA + FAD <=> trans-Dec-2-enoyl-CoA + FADH2 (R04754, EC 1.3.8.7). Catalysed by acyl-CoA dehydrogenase: J8C02_13415.
(14) trans-Dec-2-enoyl-CoA <=> (S)-Hydroxydecanoyl-CoA. (S)-Hydroxydecanoyl-CoA <=> trans-Dec-2-enoyl-CoA + H2O (R04744, EC 4.2.1.17). Catalysed by 3-hydroxyacyl-CoA dehydrogenase / enoyl-CoA hydratase / 3-hydroxybutyryl-CoA epimerase: J8C02_11415.
(15) (S)-Hydroxydecanoyl-CoA <=> 3-Oxodecanoyl-CoA. (S)-Hydroxydecanoyl-CoA + NAD+ <=> 3-Oxodecanoyl-CoA + NADH + H+ (R04743, EC 1.1.1.35). Catalysed by 3-hydroxyacyl-CoA dehydrogenase: J8C02_07150.
(16) 3-Oxodecanoyl-CoA <=> Octanoyl-CoA + Acetyl-CoA. Octanoyl-CoA + Acetyl-CoA <=> CoA + 3-Oxodecanoyl-CoA (R03778, EC 2.3.1.16). Catalysed by acetyl-CoA acyltransferase: J8C02_07160.
(17) Octanoyl-CoA => trans-Oct-2-enoyl-CoA. Octanoyl-CoA + FAD <=> trans-Oct-2-enoyl-CoA + FADH2 (R03777, EC 1.3.8.7). Catalysed by acyl-CoA dehydrogenase: J8C02_13415.
(18) trans-Oct-2-enoyl-CoA <=> (S)-3-Hydroxyoctanoyl-CoA. (S)-3-Hydroxyoctanoyl-CoA <=> trans-Oct-2-enoyl-CoA + H2O (R04746, EC 4.2.1.17). Catalysed by 3-hydroxyacyl-CoA dehydrogenase / enoyl-CoA hydratase / 3-hydroxybutyryl-CoA epimerase: J8C02_11415.
(19) (S)-3-Hydroxyoctanoyl-CoA <=> 3-Oxooctanoyl-CoA. (S)-3-Hydroxyoctanoyl-CoA + NAD+ <=> 3-Oxooctanoyl-CoA + NADH + H+ (R04745, EC 1.1.1.35). Catalysed by 3-hydroxyacyl-CoA dehydrogenase / enoyl-CoA hydratase / 3-hydroxybutyryl-CoA epimerase: J8C02_11415; 3-hydroxyacyl-CoA dehydrogenase: J8C02_07150.
(20) 3-Oxooctanoyl-CoA <=> Hexanoyl-CoA + Acetyl-CoA. Hexanoyl-CoA + Acetyl-CoA <=> CoA + 3-Oxooctanoyl-CoA (R04747, EC 2.3.1.16). Catalysed by acetyl-CoA acyltransferase: J8C02_07160.
(21) Hexanoyl-CoA => trans-Hex-2-enoyl-CoA. Hexanoyl-CoA + FAD <=> trans-Hex-2-enoyl-CoA + FADH2 (R04751, EC 1.3.8.7). Catalysed by acyl-CoA dehydrogenase: J8C02_13415.
(22) trans-Hex-2-enoyl-CoA <=> (S)-Hydroxyhexanoyl-CoA. (S)-Hydroxyhexanoyl-CoA <=> trans-Hex-2-enoyl-CoA + H2O (R04749, EC 4.2.1.17). Catalysed by 3-hydroxyacyl-CoA dehydrogenase / enoyl-CoA hydratase / 3-hydroxybutyryl-CoA epimerase: J8C02_11415.
(23) (S)-Hydroxyhexanoyl-CoA <=> 3-Oxohexanoyl-CoA. (S)-Hydroxyhexanoyl-CoA + NAD+ <=> 3-Oxohexanoyl-CoA + NADH + H+ (R04748, EC 1.1.1.35). Catalysed by 3-hydroxyacyl-CoA dehydrogenase / enoyl-CoA hydratase / 3-hydroxybutyryl-CoA epimerase: J8C02_11415; 3-hydroxyacyl-CoA dehydrogenase: J8C02_07150.
(24) 3-Oxohexanoyl-CoA <=> Butanoyl-CoA + Acetyl-CoA. Acetyl-CoA + Butanoyl-CoA <=> CoA + 3-Oxohexanoyl-CoA (R01177, EC 2.3.1.16, 2.3.1.9). Catalysed by acetyl-CoA C-acetyltransferase: J8C02_09125, J8C02_11410; acetyl-CoA acyltransferase: J8C02_07160.
(25) Butanoyl-CoA <=> Crotonoyl-CoA. Butanoyl-CoA + FAD <=> FADH2 + Crotonoyl-CoA (R01175, EC 1.3.8.7). Catalysed by acyl-CoA dehydrogenase: J8C02_13415.
(26) Crotonoyl-CoA <=> (S)-3-Hydroxybutanoyl-CoA. (S)-3-Hydroxybutanoyl-CoA <=> Crotonoyl-CoA + H2O (R03026, EC 4.2.1.17). Catalysed by 3-hydroxyacyl-CoA dehydrogenase / enoyl-CoA hydratase / 3-hydroxybutyryl-CoA epimerase: J8C02_11415.
(27) (S)-3-Hydroxybutanoyl-CoA <=> Acetoacetyl-CoA. (S)-3-Hydroxybutanoyl-CoA + NAD+ <=> Acetoacetyl-CoA + NADH + H+ (R01975, EC 1.1.1.35). Catalysed by 3-hydroxyacyl-CoA dehydrogenase / enoyl-CoA hydratase / 3-hydroxybutyryl-CoA epimerase: J8C02_11415; 3-hydroxyacyl-CoA dehydrogenase: J8C02_07150.
(28) Acetoacetyl-CoA <=> Acetyl-CoA. 2 Acetyl-CoA <=> CoA + Acetoacetyl-CoA (R00238, EC 2.3.1.16, 2.3.1.9). Catalysed by acetyl-CoA C-acetyltransferase: J8C02_09125, J8C02_11410; acetyl-CoA acyltransferase: J8C02_07160.

Fatty acid biosynthesis, initiation (module M00082, complete in this genome):
(1) Acetyl-CoA => Malonyl-CoA. ATP + Acetyl-CoA + HCO3- <=> ADP + Orthophosphate + Malonyl-CoA (R00742, EC 6.4.1.2). Catalysed by acetyl-CoA carboxylase, biotin carboxylase subunit: accC (J8C02_07200); acetyl-CoA carboxylase carboxyl transferase subunit alpha: J8C02_01430; acetyl-CoA carboxylase carboxyl transferase subunit beta: J8C02_02530; acetyl-CoA carboxylase biotin carboxyl carrier protein: accB (J8C02_07205).
(2) Malonyl-CoA => Malonyl-[acyl-carrier protein]. Malonyl-CoA + Acyl-carrier protein <=> CoA + Malonyl-[acyl-carrier protein] (R01626, EC 2.3.1.39). Catalysed by [acyl-carrier-protein] S-malonyltransferase: fabD (J8C02_09765).
(3) From the substrate of step 1: Acetyl-CoA => Acetyl-[acyl-carrier protein]. Reaction R01624. No gene is listed for this step.
(4) Acetyl-[acyl-carrier protein] + Malonyl-[acyl-carrier protein] => Acetoacetyl-[acp]. Reaction R04355 (fabF), as in step 1 of module M00083.
- Alternative to steps 3-4: Acetyl-CoA + Malonyl-[acyl-carrier protein] => Acetoacetyl-[acp]. Acetyl-CoA + Malonyl-[acyl-carrier protein] <=> Acetoacetyl-[acp] + CoA + CO2 (R10707, EC 2.3.1.180). Catalysed by 3-oxoacyl-[acyl-carrier-protein] synthase III: J8C02_08050, J8C02_13990.

Further reactions:
- Hexadecanoic acid => Palmitoyl-CoA. ATP + Hexadecanoic acid + CoA <=> AMP + Palmitoyl-CoA + Diphosphate (R01280, EC 6.2.1.3). Catalysed by long-chain-fatty-acid---CoA ligase: J8C02_07145, J8C02_12345.
- Hexadecanoyl-[acp] => 3-Oxostearoyl-[acp]. Hexadecanoyl-[acp] + Malonyl-[acyl-carrier protein] <=> 3-Oxostearoyl-[acp] + Acyl-carrier protein + CO2 (R07762, EC 2.3.1.179). Catalysed by 3-oxoacyl-[acyl-carrier-protein] synthase II: fabF.
- 3-Oxostearoyl-[acp] => (3R)-3-Hydroxyoctadecanoyl-[acyl-carrier protein]. 3-Oxostearoyl-[acp] + NADPH + H+ <=> (3R)-3-Hydroxyoctadecanoyl-[acyl-carrier protein] + NADP+ (R07763, EC 1.1.1.100). Catalysed by 3-oxoacyl-[acyl-carrier protein] reductase: J8C02_01570, J8C02_04380, fabG, J8C02_12800.
- (3R)-3-Hydroxyoctadecanoyl-[acyl-carrier protein] => (2E)-Octadecenoyl-[acp]. (3R)-3-Hydroxyoctadecanoyl-[acyl-carrier protein] <=> (2E)-Octadecenoyl-[acp] + H2O (R07764, EC 2.3.1.-, 4.2.1.-). Catalysed by 3-hydroxyacyl-[acyl-carrier-protein] dehydratase: fabZ.
- (2E)-Octadecenoyl-[acp] => Octadecanoyl-[acyl-carrier protein]. (2E)-Octadecenoyl-[acp] + NADH + H+ <=> Octadecanoyl-[acyl-carrier protein] + NAD+ (R07765, EC 1.3.1.9). Catalysed by enoyl-[acyl-carrier protein] reductase I: J8C02_03775.

Modules complete in this genome:
- beta-Oxidation, acyl-CoA synthesis (M00086)
- Fatty acid biosynthesis, initiation (M00082)
- Fatty acid biosynthesis, elongation (M00083)
- beta-Oxidation (M00087)

Related pathways:
- Citrate cycle (TCA cycle)
